Glycerolipid Metabolism in Saccharomyces cerevisiae S288C
Subsystem of iMM904 (cselig/COBRApy_tools), a genome-scale metabolic model of Saccharomyces cerevisiae S288C. It holds 12 reactions and 18 genes.

- D Glyceraldehyde + H + Nicotinamide adenine dinucleotide phosphate reduced → Glycerol + Nicotinamide adenine dinucleotide phosphate in the cytosol. alcohol dehydrogenase glycerol NADP (EC 1.1.1.2, 1.1.1.21, 1.1.1.372), encoded by GRE3 [YHR104W] or YPR1 [YDR368W].
- Glycerol + Nicotinamide adenine dinucleotide phosphate → Dihydroxyacetone + H + Nicotinamide adenine dinucleotide phosphate reduced in the cytosol. Glycerol dehydrogenase NADP dependent (EC 1.1.1.6), encoded by GCY1 [YOR120W].
- ATP + Dihydroxyacetone → ADP + Dihydroxyacetone phosphate + H in the cytosol. dihydroxyacetone kinase (EC 2.7.1.29), encoded by DAK1 [YML070W] or DAK2 [YFL053W].
- Dihydroxyacetone phosphate + H + Nicotinamide adenine dinucleotide reduced → Glycerol 3 phosphate + Nicotinamide adenine dinucleotide in the cytosol. glycerol 3 phosphate dehydrogenase NAD (EC 1.1.1.8), encoded by GPD1 [YDL022W].
- Glycerol 3 phosphate + H2O → Glycerol + Phosphate in the cytosol. glycerol 3 phosphatase (EC 3.1.3.2, 3.1.3.21), encoded by GPP2 [YER062C] or GPP1 [YIL053W].
- ATP + Glycerol → ADP + Glycerol 3 phosphate + H in the cytosol. glycerol kinase (EC 2.7.1.30), encoded by GUT1 [YHL032C].
- sn Glycero 3 phosphocholine + H2O → Choline + Glycerol 3 phosphate + H in the cytosol. Glycerophosphodiester phosphodiesterase Glycerophosphocholine (EC 3.1.4.46), encoded by GDE1 [YPL110C].
- Dihydroxyacetone phosphate + H + Nicotinamide adenine dinucleotide reduced → Glycerol 3 phosphate + Nicotinamide adenine dinucleotide in the mitochondria. glycerol 3 phosphate dehydrogenase NAD mitochondrial (EC 1.1.1.8), encoded by GPD2 [YOL059W].
- Flavin adenine dinucleotide oxidized + Glycerol 3 phosphate → Dihydroxyacetone phosphate + Flavin adenine dinucleotide reduced in the mitochondria. glycerol 3 phosphate dehydrogenase FAD mitochondrial (EC 1.1.99.5), encoded by GUT2 [YIL155C].
- 1 2 Diacylglycerol yeast specific + Phosphatidylcholine yeast specific → 1 Acyl sn glycerol 3 phosphocholine yeast specific + triglyceride yeast specific in the cytosol. phosphatidylcholine diacylglycerol acyltransferase (EC 2.3.1.43), encoded by LRO1 [YNR008W].
- H2O + 0.01 triglyceride yeast specific → 0.01 1 2 Diacylglycerol yeast specific + 0.02 Decanoate n C100 + 0.06 Dodecanoate n C120 + H + 0.27 Hexadecanoate n C160 + 0.17 Hexadecenoate n C161 + 0.05 octadecanoate n C180 + 0.24 octadecenoate n C181 + 0.09 octadecadienoate n C182 + 0.1 tetradecanoate n C140 in the cytosol. Triacylglycerol lipase yeast specific, encoded by TGL2 [YDR058C] or TGL3 [YMR313C].
- 0.01 1 2 Diacylglycerol yeast specific + 0.02 Decanoyl CoA n C100CoA + 0.06 Dodecanoyl CoA n C120CoA + 0.17 Hexadecenoyl CoA n C161CoA + 0.09 Octadecynoyl CoA n C182CoA + 0.24 Octadecenoyl CoA n C181CoA + 0.27 Palmitoyl CoA n C160CoA + 0.05 Stearoyl CoA n C180CoA + 0.1 Tetradecanoyl CoA n C140CoA → Coenzyme A + 0.01 triglyceride yeast specific in the cytosol. triglycerol synthesis, encoded by DGA1 [YOR245C] or ARE1 [YCR048W] or ARE2 [YNR019W].

Genes: GRE3, YPR1, DAK1, DAK2, GPD1, GPD2, GUT2, GPP2, GPP1, GCY1, GUT1, GDE1, LRO1, TGL2, TGL3, DGA1, ARE1, ARE2